One subsystem of EMBL GEMs Selenomonas ruminantium WCT3, a genome-scale metabolic model of Selenomonas ruminantium WCT3: 4 reactions and 4 genes.
The model file names no subsystems; reactions are grouped by the subsystem or pathway that their identifiers have in BiGG, VMH, KEGG or MetaCyc, so a group may be only a fragment of its pathway.

1. DCMP deaminase, EC 3.5.4.12
   DCMP + H+ + H2O <-> DUMP + Ammonium  (cytosol)
   Genes: WP_074513811.1

2. Pyrimidine-nucleoside phosphorylase (cytosine), EC 2.4.2.2
   Cytosine + Alpha-D-Ribose 1-phosphate -> Cytidine + Phosphate  (cytosol)
   Genes: WP_074513694.1

3. ITP:cytidine 5'-phosphotransferase, EC 2.7.1.48
   Cytidine + ITP -> CMP + H+ + IDP  (cytosol)
   Genes: WP_074515215.1

4. Uridine kinase (ITP:Uridine), EC 2.7.1.48
   ITP + Uridine -> H+ + IDP + UMP  (cytosol)
   Genes: WP_074514179.1 or WP_074515215.1

Genes: WP_074513811.1, WP_074515215.1, WP_074513694.1, WP_074514179.1

Subsystem: Pyrimidine metabolism